coreModel_gimme (diCenzo-GC/Tn-Core): Aminoacyl-tRNA biosynthesis
Organism: an organism or community that the file does not name
21 reactions and 22 genes.
The model file names no subsystems; reactions are grouped by the subsystem or pathway that their identifiers have in BiGG, VMH, KEGG or MetaCyc, so a group may be only a fragment of its pathway.

1. L-Alanyl-tRNA(Ala) synthetase, EC 6.1.1.7
   H+ + ATP + L-Alanine + tRNA(Ala) → PPi + AMP + L-Alanyl-tRNA  (cytosol)
   Genes: smc00475
   Note: PROTEIN_ASSOCIATION:Sc00475;PROTEIN_CLASS:6.1.1.7

2. L-Arginyl-tRNA(Arg) synthetase, EC 6.1.1.19
   H+ + ATP + L-Arginine + tRNA(Arg) → PPi + AMP + L-Arginyl-tRNA  (cytosol)
   Genes: smc02073
   Note: PROTEIN_ASSOCIATION:argS;PROTEIN_CLASS:6.1.1.19

3. L-Aspartyl-tRNA(Asn) synthetase, EC 6.1.1.23
   H+ + ATP + L-Aspartate + tRNA(Asp) → PPi + AMP + Asp-tRNA(Asn)  (cytosol)
   Genes: unknown gene
   Note: PROTEIN_ASSOCIATION:Unknown;PROTEIN_CLASS:6.1.1.23

4. L-Aspartyl-tRNA(Asn) amidotransferase, EC 6.3.5.6
   ATP + H2O + L-Asparagine + Asp-tRNA(Asn) → H+ + ADP + Phosphate + L-Glutamate + Asn-tRNA(Asn)  (cytosol)
   Genes: smc01350 and smc01352 and smc01353
   Note: PROTEIN_ASSOCIATION:(gatB and gatA and gatC);PROTEIN_CLASS:6.3.5.6

5. L-Glutamyl-tRNA(Gln) synthetase, EC 6.1.1.24
   H+ + ATP + L-Glutamate + tRNA(Gln) → PPi + AMP + Glu-tRNA(Gln)  (cytosol)
   Genes: unknown gene
   Note: PROTEIN_ASSOCIATION:Unknown;PROTEIN_CLASS:6.1.1.23

6. L-Glutamyl-tRNA(Gln) amidotransferase, EC 6.3.5.7
   ATP + H2O + L-Glutamine + Glu-tRNA(Gln) → H+ + ADP + Phosphate + L-Glutamate + Gln-tRNA(Gln)  (cytosol)
   Genes: smc01350 and smc01352 and smc01353
   Note: PROTEIN_ASSOCIATION:(gatB and gatA and gatC);PROTEIN_CLASS:6.3.5.7

7. L-Aspartyl-tRNA(Asp) synthetase, EC 6.1.1.12, 6.1.1.23
   H+ + ATP + L-Aspartate + tRNA(Asp) → PPi + AMP + L-Aspartyl-tRNA(Asp)  (cytosol)
   Genes: smc01756
   Note: PROTEIN_ASSOCIATION:aspS;PROTEIN_CLASS:6.1.1.12

8. L-Cysteinyl-tRNA(Cys) synthetase, EC 6.1.1.16
   H+ + ATP + L-Cysteine + tRNA(Cys) → PPi + AMP + L-Cysteinyl-tRNA(Cys)  (cytosol)
   Genes: smc02551
   Note: PROTEIN_ASSOCIATION:cysS;PROTEIN_CLASS:6.1.1.16

9. L-Glycyl-tRNA(Gly) synthetase, EC 6.1.1.14
   Glycine + H+ + ATP + tRNA(Gly) → PPi + AMP + Glycyl-tRNA(Gly)  (cytosol)
   Genes: smc00851 and smc00855
   Note: PROTEIN_ASSOCIATION:(GlyS and GlyQ);PROTEIN_CLASS:6.1.1.14

10. L-Isoleucyl:tRNA(Ile) synthetase, EC 6.1.1.5
   H+ + ATP + L-Isoleucine + tRNA(Ile) → PPi + AMP + L-Isoleucyl-tRNA(Ile)  (cytosol)
   Genes: smc00908
   Note: PROTEIN_ASSOCIATION:ileS;PROTEIN_CLASS:6.1.1.5

11. L-Leucyl-tRNA(Leu) synthetase, EC 6.1.1.4
   H+ + ATP + L-Leucine + tRNA(Leu) → PPi + AMP + L-Leucyl-tRNA  (cytosol)
   Genes: smc02804
   Note: PROTEIN_ASSOCIATION:leuS;PROTEIN_CLASS:6.1.1.4

12. L-Lysyl-tRNA(Lys) synthetase, EC 6.1.1.6
   H+ + ATP + L-Lysine + tRNA(Lys) → PPi + AMP + L-Lysyl-tRNA  (cytosol)
   Genes: smc03173
   Note: PROTEIN_ASSOCIATION:lysS;PROTEIN_CLASS:6.1.1.6

13. L-Methionyl-tRNA(Met) synthetase, EC 6.1.1.10
   H+ + ATP + L-Methionine + tRNA(Met) → PPi + AMP + L-Methionyl-tRNA  (cytosol)
   Genes: smc01192
   Note: PROTEIN_ASSOCIATION:metG;PROTEIN_CLASS:6.1.1.10

14. L-Phenylalanyl-tRNA(Phe) synthetase, EC 6.1.1.20
   H+ + ATP + L-Phenylalanine + tRNA(Phe) → PPi + AMP + L-Phenylalanyl-tRNA(Phe)  (cytosol)
   Genes: smc00365 and smc00366
   Note: PROTEIN_ASSOCIATION:(PheS and PheT);PROTEIN_CLASS:6.1.1.20

15. L-Prolyl-tRNA(Pro) synthetase, EC 6.1.1.15
   H+ + ATP + L-Proline + tRNA(Pro) → PPi + AMP + L-Prolyl-tRNA(Pro)  (cytosol)
   Genes: smc01934
   Note: PROTEIN_ASSOCIATION:proS;PROTEIN_CLASS:6.1.1.15

16. L-Seryl-tRNA(Ser) synthetase, EC 6.1.1.11
   H+ + ATP + L-Serine + tRNA(Ser) → PPi + AMP + L-Seryl-tRNA(Ser)  (cytosol)
   Genes: smc02064
   Note: PROTEIN_ASSOCIATION:serS;PROTEIN_CLASS:6.1.1.11

17. L-Threonyl-tRNA(Thr) synthetase, EC 6.1.1.3
   L-Threonine + H+ + ATP + tRNA(Thr) → PPi + AMP + L-Threonyl-tRNA(Thr)  (cytosol)
   Genes: smc01010
   Note: PROTEIN_ASSOCIATION:thrS;PROTEIN_CLASS:6.1.1.3

18. L-Tryptophanyl-tRNA(Trp) synthetase, EC 6.1.1.2
   H+ + ATP + L-Tryptophan + tRNA(Trp) → PPi + AMP + L-Tryptophanyl-tRNA(Trp)  (cytosol)
   Genes: smc01121
   Note: PROTEIN_ASSOCIATION:trpS;PROTEIN_CLASS:6.1.1.2

19. L-Tyrosyl-tRNA(Tyr) synthetase, EC 6.1.1.1
   H+ + ATP + L-Tyrosine + tRNA(Tyr) → PPi + AMP + L-Tyrosyl-tRNA(Tyr)  (cytosol)
   Genes: smc00526
   Note: PROTEIN_ASSOCIATION:tyrS;PROTEIN_CLASS:6.1.1.1

20. L-Valyl-tRNA(Val) synthetase, EC 6.1.1.9
   H+ + ATP + L-Valine + tRNA(Val) → PPi + AMP + L-Valyl-tRNA(Val)  (cytosol)
   Genes: smc02080
   Note: PROTEIN_ASSOCIATION:valS;PROTEIN_CLASS:6.1.1.9

21. L-Histidyl-tRNA(His) synthetase, EC 6.1.1.21
   H+ + ATP + L-Histidine + tRNA(His) → PPi + AMP + L-Histidyl-tRNA(His)  (cytosol)
   Genes: smc00919
   Note: PROTEIN_ASSOCIATION:hisS;PROTEIN_CLASS:6.1.1.21